Pathway: Biosynthesis of cofactors - Vibrio pelagius (part 1 of 2)
KEGG pathway vpg01240
Organism: Vibrio pelagius (Prokaryotes > Bacteria > other Gammaproteobacteria > Vibrio)
Genes are placed on KEGG's reference pathway by orthology. The organism may not use every step.
Class: Pathway map

[Heme biosynthesis, plants and bacteria, glutamate => heme (module M00121, complete in this genome)]
(1) L-Glutamate => L-Glutamyl-tRNA(Glu). tRNA(Glu) + L-Glutamate + ATP <=> L-Glutamyl-tRNA(Glu) + Diphosphate + AMP (R05578, EC 6.1.1.17). Catalysed by glutamyl-tRNA synthetase: gltX (LZI70_03175).
(2) L-Glutamyl-tRNA(Glu) => (S)-4-Amino-5-oxopentanoate. L-Glutamyl-tRNA(Glu) + NADPH + H+ <=> (S)-4-Amino-5-oxopentanoate + tRNA(Glu) + NADP+ (R04109, EC 1.2.1.70). Catalysed by glutamyl-tRNA reductase: hemA (LZI70_03260).
(3) (S)-4-Amino-5-oxopentanoate => 5-Aminolevulinate. 5-Aminolevulinate <=> (S)-4-Amino-5-oxopentanoate (R02272, EC 5.4.3.8). Catalysed by glutamate-1-semialdehyde 2,1-aminomutase: hemL (LZI70_09840).
(4) 5-Aminolevulinate => Porphobilinogen. 2 5-Aminolevulinate <=> Porphobilinogen + 2 H2O (R00036, EC 4.2.1.24). Catalysed by porphobilinogen synthase: hemB (LZI70_06515).
(5) Porphobilinogen => Hydroxymethylbilane. 4 Porphobilinogen + H2O <=> Hydroxymethylbilane + 4 Ammonia (R00084, EC 2.5.1.61). Catalysed by hydroxymethylbilane synthase: hemC (LZI70_07455).
(6) Hydroxymethylbilane => Uroporphyrinogen III. Hydroxymethylbilane <=> Uroporphyrinogen III + H2O (R03165, EC 4.2.1.75). Catalysed by uroporphyrinogen-III synthase: LZI70_07450.
(7) Uroporphyrinogen III => Coproporphyrinogen III. Uroporphyrinogen III <=> Coproporphyrinogen III + 4 CO2 (R03197, EC 4.1.1.37). Catalysed by uroporphyrinogen decarboxylase: hemE (LZI70_07890).
(8) Coproporphyrinogen III => Protoporphyrinogen IX. Coproporphyrinogen III + Oxygen <=> Protoporphyrinogen IX + 2 CO2 + 2 H2O (R03220, EC 1.3.3.3). Catalysed by coproporphyrinogen III oxidase: hemF (LZI70_07165). Alternatively: Coproporphyrinogen III + 2 S-Adenosyl-L-methionine <=> Protoporphyrinogen IX + 2 CO2 + 2 L-Methionine + 2 5'-Deoxyadenosine (R06895, EC 1.3.98.3). Catalysed by oxygen-independent coproporphyrinogen III oxidase: hemN (LZI70_06470).
(9) Protoporphyrinogen IX => Protoporphyrin. Protoporphyrinogen IX + 3 Quinone <=> Protoporphyrin + 3 Hydroquinone (R09489, EC 1.3.5.3). Catalysed by menaquinone-dependent protoporphyrinogen oxidase: hemG (LZI70_06805).
(10) Protoporphyrin => Heme. Protoporphyrin + Fe2+ <=> Heme + 2 H+ (R00310, EC 4.98.1.1). Catalysed by protoporphyrin/coproporphyrin ferrochelatase: hemH (LZI70_10985).

[Cobalamin biosynthesis, cobyrinate a,c-diamide => cobalamin (module M00122, complete in this genome)]
(1) Cob(II)yrinate a,c diamide => Adenosyl cobyrinate a,c diamide. 2 ATP + 2 Cob(II)yrinate a,c diamide + [Reduced NADPH---hemoprotein reductase] <=> 2 Triphosphate + 2 Adenosyl cobyrinate a,c diamide + [Oxidized NADPH---hemoprotein reductase] (R12184, EC 2.5.1.17). Catalysed by cob(I)alamin adenosyltransferase: cobO (LZI70_12090).
(2) Adenosyl cobyrinate a,c diamide => Adenosyl cobyrinate hexaamide. Adenosyl cobyrinate a,c diamide + 4 L-Glutamine + 4 ATP + 4 H2O <=> Adenosyl cobyrinate hexaamide + 4 L-Glutamate + 4 Orthophosphate + 4 ADP (R05225, EC 6.3.5.10). Catalysed by adenosylcobyric acid synthase: LZI70_16550.
(3) Adenosyl cobyrinate hexaamide => Adenosyl cobinamide. ATP + Adenosyl cobyrinate hexaamide + (R)-1-Aminopropan-2-ol <=> ADP + Orthophosphate + Adenosyl cobinamide (R07302, EC 6.3.1.10). Catalysed by adenosylcobinamide-phosphate synthase: LZI70_04680.
(4) Adenosyl cobinamide => Adenosyl cobinamide phosphate. Adenosyl cobinamide + ATP <=> Adenosyl cobinamide phosphate + ADP (R05221, EC 2.7.1.156). Catalysed by adenosylcobinamide kinase / adenosylcobinamide-phosphate guanylyltransferase: cobU (LZI70_13485). Alternatively: Adenosyl cobinamide + GTP <=> Adenosyl cobinamide phosphate + GDP (R06558, EC 2.7.1.156). Catalysed by adenosylcobinamide kinase / adenosylcobinamide-phosphate guanylyltransferase: cobU.
- Alternative to steps 3-4: Adenosyl cobyrinate hexaamide => Adenosyl cobinamide phosphate. Adenosyl cobyrinate hexaamide + D-1-Aminopropan-2-ol O-phosphate + ATP <=> Adenosyl cobinamide phosphate + ADP + Orthophosphate (R06529, EC 6.3.1.10). Catalysed by adenosylcobinamide-phosphate synthase: LZI70_04680.
(5) Adenosyl cobinamide phosphate => Adenosine-GDP-cobinamide. Adenosyl cobinamide phosphate + GTP <=> Adenosine-GDP-cobinamide + Diphosphate (R05222, EC 2.7.7.62). Catalysed by adenosylcobinamide kinase / adenosylcobinamide-phosphate guanylyltransferase: cobU.
(6) New starting compound: Dimethylbenzimidazole => N1-(5-Phospho-alpha-D-ribosyl)-5,6-dimethylbenzimidazole. Nicotinate D-ribonucleotide + Dimethylbenzimidazole <=> Nicotinate + N1-(5-Phospho-alpha-D-ribosyl)-5,6-dimethylbenzimidazole + H+ (R04148, EC 2.4.2.21). Catalysed by nicotinate-nucleotide--dimethylbenzimidazole phosphoribosyltransferase: cobT (LZI70_13475).
(7) N1-(5-Phospho-alpha-D-ribosyl)-5,6-dimethylbenzimidazole => alpha-Ribazole. N1-(5-Phospho-alpha-D-ribosyl)-5,6-dimethylbenzimidazole + H2O <=> alpha-Ribazole + Orthophosphate (R04594, EC 3.1.3.73). Catalysed by alpha-ribazole phosphatase: LZI70_13490.
(8) Adenosine-GDP-cobinamide + alpha-Ribazole => Cobamide coenzyme. Cobamide coenzyme + GMP <=> Adenosine-GDP-cobinamide + alpha-Ribazole (R05223, EC 2.7.8.26). Catalysed by adenosylcobinamide-GDP ribazoletransferase: LZI70_13480.

[Riboflavin biosynthesis, plants and bacteria, GTP => riboflavin/FMN/FAD (module M00125, complete in this genome)]
(1) GTP => 2,5-Diamino-6-(5-phospho-D-ribosylamino)pyrimidin-4(3H)-one. GTP + 4 H2O <=> Formate + 2,5-Diamino-6-(5-phospho-D-ribosylamino)pyrimidin-4(3H)-one + 2 Orthophosphate (R00425, EC 3.5.4.25). Catalysed by GTP cyclohydrolase II: LZI70_01265; 3,4-dihydroxy 2-butanone 4-phosphate synthase / GTP cyclohydrolase II: ribB (LZI70_10285).
(2) 2,5-Diamino-6-(5-phospho-D-ribosylamino)pyrimidin-4(3H)-one => 5-Amino-6-(5'-phosphoribosylamino)uracil. 2,5-Diamino-6-(5-phospho-D-ribosylamino)pyrimidin-4(3H)-one + H2O <=> 5-Amino-6-(5'-phosphoribosylamino)uracil + Ammonia (R03459, EC 3.5.4.26). Catalysed by diaminohydroxyphosphoribosylaminopyrimidine deaminase / 5-amino-6-(5-phosphoribosylamino)uracil reductase: ribD (LZI70_10275).
(3) 5-Amino-6-(5'-phosphoribosylamino)uracil => 5-Amino-6-(5'-phospho-D-ribitylamino)uracil. 5-Amino-6-(5'-phospho-D-ribitylamino)uracil + NADP+ <=> 5-Amino-6-(5'-phosphoribosylamino)uracil + NADPH + H+ (R03458, EC 1.1.1.193). Catalysed by diaminohydroxyphosphoribosylaminopyrimidine deaminase / 5-amino-6-(5-phosphoribosylamino)uracil reductase: ribD.
(4) 5-Amino-6-(5'-phospho-D-ribitylamino)uracil => 5-Amino-6-(1-D-ribitylamino)uracil. 5-Amino-6-(5'-phospho-D-ribitylamino)uracil + H2O <=> 5-Amino-6-(1-D-ribitylamino)uracil + Orthophosphate (R07280, EC 3.1.3.104). Catalysed by FMN hydrolase / 5-amino-6-(5-phospho-D-ribitylamino)uracil phosphatase: yigB (LZI70_07495).
(5) New starting compound: D-Ribulose 5-phosphate => L-3,4-Dihydroxybutan-2-one 4-phosphate. D-Ribulose 5-phosphate <=> L-3,4-Dihydroxybutan-2-one 4-phosphate + Formate (R07281, EC 4.1.99.12). Catalysed by 3,4-dihydroxy 2-butanone 4-phosphate synthase: ribB (LZI70_14690); 3,4-dihydroxy 2-butanone 4-phosphate synthase / GTP cyclohydrolase II: ribB.
(6) 5-Amino-6-(1-D-ribitylamino)uracil + L-3,4-Dihydroxybutan-2-one 4-phosphate => 6,7-Dimethyl-8-(D-ribityl)lumazine. 5-Amino-6-(1-D-ribitylamino)uracil + L-3,4-Dihydroxybutan-2-one 4-phosphate <=> 6,7-Dimethyl-8-(D-ribityl)lumazine + 2 H2O + Orthophosphate (R04457, EC 2.5.1.78). Catalysed by 6,7-dimethyl-8-ribityllumazine synthase: ribE (LZI70_10290).
(7) 6,7-Dimethyl-8-(D-ribityl)lumazine => Riboflavin. 2 6,7-Dimethyl-8-(D-ribityl)lumazine <=> Riboflavin + 5-Amino-6-(1-D-ribitylamino)uracil (R00066, EC 2.5.1.9). Catalysed by riboflavin synthase: LZI70_00500, LZI70_10280.
(8) Riboflavin => FMN. ATP + Riboflavin <=> ADP + FMN (R00549, EC 2.7.1.26). Catalysed by riboflavin kinase / FMN adenylyltransferase: ribF (LZI70_04445).
(9) FMN => FAD. ATP + FMN <=> Diphosphate + FAD (R00161, EC 2.7.7.2). Catalysed by riboflavin kinase / FMN adenylyltransferase: ribF.

[Menaquinone biosynthesis, chorismate (+ polyprenyl-PP) => menaquinol (module M00116, complete in this genome)]
(1) Chorismate <=> Isochorismate (R01717, EC 5.4.4.2). Catalysed by menaquinone-specific isochorismate synthase: LZI70_02485.
(2) Isochorismate => 2-Succinyl-5-enolpyruvyl-6-hydroxy-3-cyclohexene-1-carboxylate. Isochorismate + 2-Oxoglutarate <=> 2-Succinyl-5-enolpyruvyl-6-hydroxy-3-cyclohexene-1-carboxylate + CO2 (R08165, EC 2.2.1.9). Catalysed by 2-succinyl-5-enolpyruvyl-6-hydroxy-3-cyclohexene-1-carboxylate synthase: menD (LZI70_02480).
(3) 2-Succinyl-5-enolpyruvyl-6-hydroxy-3-cyclohexene-1-carboxylate => (1R,6R)-6-Hydroxy-2-succinylcyclohexa-2,4-diene-1-carboxylate. 2-Succinyl-5-enolpyruvyl-6-hydroxy-3-cyclohexene-1-carboxylate <=> (1R,6R)-6-Hydroxy-2-succinylcyclohexa-2,4-diene-1-carboxylate + Pyruvate (R08166, EC 4.2.99.20). Catalysed by 2-succinyl-6-hydroxy-2,4-cyclohexadiene-1-carboxylate synthase: menH (LZI70_02475).
(4) (1R,6R)-6-Hydroxy-2-succinylcyclohexa-2,4-diene-1-carboxylate => 2-Succinylbenzoate. 2-Succinylbenzoate + H2O <=> (1R,6R)-6-Hydroxy-2-succinylcyclohexa-2,4-diene-1-carboxylate (R04031, EC 4.2.1.113). Catalysed by o-succinylbenzoate synthase: menC (LZI70_02465).
(5) 2-Succinylbenzoate => 2-Succinylbenzoyl-CoA. ATP + 2-Succinylbenzoate + CoA <=> AMP + Diphosphate + 2-Succinylbenzoyl-CoA (R04030, EC 6.2.1.26). Catalysed by o-succinylbenzoate---CoA ligase: menE (LZI70_02460).
(6) 2-Succinylbenzoyl-CoA => 1,4-Dihydroxy-2-naphthoyl-CoA. 2-Succinylbenzoyl-CoA <=> 1,4-Dihydroxy-2-naphthoyl-CoA + H2O (R07263, EC 4.1.3.36). Catalysed by naphthoate synthase: menB (LZI70_02470).
(7) 1,4-Dihydroxy-2-naphthoyl-CoA => 1,4-Dihydroxy-2-naphthoate. 1,4-Dihydroxy-2-naphthoyl-CoA + H2O <=> 1,4-Dihydroxy-2-naphthoate + CoA (R07262, EC 3.1.2.28). Catalysed by 1,4-dihydroxy-2-naphthoyl-CoA hydrolase: LZI70_16770.
(8) 1,4-Dihydroxy-2-naphthoate + all-trans-Polyprenyl diphosphate => Demethylmenaquinol. all-trans-Polyprenyl diphosphate + 1,4-Dihydroxy-2-naphthoate <=> Demethylmenaquinol + Diphosphate + CO2 (R10757, EC 2.5.1.74). Catalysed by 1,4-dihydroxy-2-naphthoate polyprenyltransferase: LZI70_08125.
(9) Demethylmenaquinol => Menaquinol. Demethylmenaquinol + S-Adenosyl-L-methionine <=> Menaquinol + S-Adenosyl-L-homocysteine (R09736, EC 2.1.1.163). Catalysed by demethylmenaquinone methyltransferase / 2-methoxy-6-polyprenyl-1,4-benzoquinol methylase: ubiE (LZI70_06550).

[Ubiquinone biosynthesis, prokaryotes, chorismate (+ polyprenyl-PP) => ubiquinol (module M00117, complete in this genome)]
(1) Chorismate <=> 4-Hydroxybenzoate. 4-Hydroxybenzoate + Pyruvate <=> Chorismate (R01302, EC 4.1.3.40). Catalysed by chorismate lyase: LZI70_07640.
(2) 4-Hydroxybenzoate + all-trans-Polyprenyl diphosphate => 4-Hydroxy-3-polyprenylbenzoate. all-trans-Polyprenyl diphosphate + 4-Hydroxybenzoate <=> 4-Hydroxy-3-polyprenylbenzoate + Diphosphate (R05000, EC 2.5.1.39). Catalysed by 4-hydroxybenzoate polyprenyltransferase: ubiA (LZI70_07645).
(3) 4-Hydroxy-3-polyprenylbenzoate => 2-Polyprenylphenol. 2-Polyprenylphenol + CO2 <=> 4-Hydroxy-3-polyprenylbenzoate (R04985, EC 4.1.1.98). Catalysed by 4-hydroxy-3-polyprenylbenzoate decarboxylase: ubiD (LZI70_07375); flavin prenyltransferase: LZI70_08735.
(4) 2-Polyprenylphenol => 2-Polyprenyl-6-hydroxyphenol. 2-Polyprenylphenol + NADPH + H+ + Oxygen <=> 2-Polyprenyl-6-hydroxyphenol + NADP+ + H2O (R08768, EC 1.14.13.240). Catalysed by 2-polyprenylphenol 6-hydroxylase: LZI70_09270.
(5) 2-Polyprenyl-6-hydroxyphenol => 2-Polyprenyl-6-methoxyphenol. 2-Polyprenyl-6-hydroxyphenol + S-Adenosyl-L-methionine <=> 2-Polyprenyl-6-methoxyphenol + S-Adenosyl-L-homocysteine (R08769, EC 2.1.1.222). Catalysed by 2-polyprenyl-6-hydroxyphenyl methylase / 3-demethylubiquinone-9 3-methyltransferase: ubiG (LZI70_01325).
(6) 2-Polyprenyl-6-methoxyphenol => 2-Methoxy-6-all-trans-polyprenyl-1,4-benzoquinol. 2-Polyprenyl-6-methoxyphenol + Oxygen <=> 2-Methoxy-6-all-trans-polyprenyl-1,4-benzoquinol + H2O (R12658, EC 1.14.13.-). Catalysed by 2-octaprenyl-6-methoxyphenol hydroxylase: ubiH (LZI70_09265).
(7) 2-Methoxy-6-all-trans-polyprenyl-1,4-benzoquinol => 5-Methoxy-2-methyl-3-(all-trans-polyprenyl)benzene-1,4-diol. S-Adenosyl-L-methionine + 2-Methoxy-6-all-trans-polyprenyl-1,4-benzoquinol <=> S-Adenosyl-L-homocysteine + 5-Methoxy-2-methyl-3-(all-trans-polyprenyl)benzene-1,4-diol (R09737, EC 2.1.1.201). Catalysed by demethylmenaquinone methyltransferase / 2-methoxy-6-polyprenyl-1,4-benzoquinol methylase: ubiE.
(8) 5-Methoxy-2-methyl-3-(all-trans-polyprenyl)benzene-1,4-diol => 3-Demethylubiquinol. 5-Methoxy-2-methyl-3-(all-trans-polyprenyl)benzene-1,4-diol + Reduced acceptor + Oxygen <=> 3-Demethylubiquinol + Acceptor + H2O (R12067, EC 1.14.99.60). Catalysed by 3-demethoxyubiquinol 3-hydroxylase: LZI70_03395.
(9) 3-Demethylubiquinol => Ubiquinol. S-Adenosyl-L-methionine + 3-Demethylubiquinol <=> S-Adenosyl-L-homocysteine + Ubiquinol (R12657, EC 2.1.1.64). Catalysed by 2-polyprenyl-6-hydroxyphenyl methylase / 3-demethylubiquinone-9 3-methyltransferase: ubiG.

[Thiamine biosynthesis, prokaryotes, AIR (+ DXP/tyrosine) => TMP/TPP (module M00127, complete in this genome)]
(1) Sulfur-carrier protein => Adenylyl-[sulfur-carrier protein]. Sulfur-carrier protein + ATP <=> Adenylyl-[sulfur-carrier protein] + Diphosphate (R07459, EC 2.7.7.73). Catalysed by sulfur carrier protein ThiS adenylyltransferase: LZI70_07250.
(2) Adenylyl-[sulfur-carrier protein] => Thiocarboxy-[sulfur-carrier protein]. [Enzyme]-S-sulfanylcysteine + Adenylyl-[sulfur-carrier protein] + Reduced acceptor <=> AMP + Thiocarboxy-[sulfur-carrier protein] + [Enzyme]-cysteine + Acceptor (R07461, EC 2.8.1.4). Catalysed by tRNA uracil 4-sulfurtransferase: thiI (LZI70_10350).
(3) New starting compound: L-Tyrosine => Iminoglycine. L-Tyrosine + S-Adenosyl-L-methionine + Reduced acceptor <=> Iminoglycine + 4-Cresol + 5'-Deoxyadenosine + L-Methionine + Acceptor (R10246, EC 4.1.99.19). Catalysed by 2-iminoacetate synthase: thiH (LZI70_07265).
(4) 1-Deoxy-D-xylulose 5-phosphate + Iminoglycine + Thiocarboxy-[sulfur-carrier protein] => 2-[(2R,5Z)-2-Carboxy-4-methylthiazol-5(2H)-ylidene]ethyl phosphate. 1-Deoxy-D-xylulose 5-phosphate + Iminoglycine + Thiocarboxy-[sulfur-carrier protein] <=> 2-[(2R,5Z)-2-Carboxy-4-methylthiazol-5(2H)-ylidene]ethyl phosphate + Sulfur-carrier protein + 2 H2O (R10247, EC 2.8.1.10). Catalysed by thiazole synthase: LZI70_07260.
(5) 2-[(2R,5Z)-2-Carboxy-4-methylthiazol-5(2H)-ylidene]ethyl phosphate => 2-(2-Carboxy-4-methylthiazol-5-yl)ethyl phosphate. Reaction R09977. No gene is listed for this step.
(6) New starting compound: Aminoimidazole ribotide => 4-Amino-2-methyl-5-(phosphooxymethyl)pyrimidine. Aminoimidazole ribotide + S-Adenosyl-L-methionine <=> 4-Amino-2-methyl-5-(phosphooxymethyl)pyrimidine + 5'-Deoxyadenosine + L-Methionine + Formate + CO (R03472, EC 4.1.99.17). Catalysed by phosphomethylpyrimidine synthase: thiC (LZI70_07240).
(7) 4-Amino-2-methyl-5-(phosphooxymethyl)pyrimidine => 4-Amino-5-hydroxymethyl-2-methylpyrimidine diphosphate. ATP + 4-Amino-2-methyl-5-(phosphooxymethyl)pyrimidine <=> ADP + 4-Amino-5-hydroxymethyl-2-methylpyrimidine diphosphate (R04509, EC 2.7.4.7). Catalysed by hydroxymethylpyrimidine/phosphomethylpyrimidine kinase: thiD (LZI70_17780).
(8) 4-Amino-5-hydroxymethyl-2-methylpyrimidine diphosphate + 2-(2-Carboxy-4-methylthiazol-5-yl)ethyl phosphate => Thiamin monophosphate. 4-Amino-5-hydroxymethyl-2-methylpyrimidine diphosphate + 2-(2-Carboxy-4-methylthiazol-5-yl)ethyl phosphate <=> Thiamin monophosphate + Diphosphate + CO2 (R10712, EC 2.5.1.3). Catalysed by thiamine-phosphate pyrophosphorylase: LZI70_07245.
(9) Thiamin monophosphate => Thiamin diphosphate. ATP + Thiamin monophosphate <=> ADP + Thiamin diphosphate (R00617, EC 2.7.4.16). Catalysed by thiamine-monophosphate kinase: thiL (LZI70_10300).

[Ubiquinone biosynthesis, O2-independent, prokaryotes, chorismate (+ polyprenyl-PP) => ubiquinol (module M00989, complete in this genome)]
(1) Chorismate <=> 4-Hydroxybenzoate. Reaction R01302 (LZI70_07640), as in step 1 of module M00117.
(2) 4-Hydroxybenzoate + all-trans-Polyprenyl diphosphate => 4-Hydroxy-3-polyprenylbenzoate. Reaction R05000 (ubiA), as in step 2 of module M00117.
(3) 4-Hydroxy-3-polyprenylbenzoate => 2-Polyprenylphenol. Reaction R04985 (ubiD, LZI70_08735), as in step 3 of module M00117.
(4) 2-Polyprenylphenol => 2-Polyprenyl-6-hydroxyphenol. 2-Polyprenylphenol + Prephenate + Acceptor <=> 2-Polyprenyl-6-hydroxyphenol + Phenylpyruvate + CO2 + Reduced acceptor (R13439, EC 1.97.1.15). Catalysed by 2-(all-trans-polyprenyl)phenol 6-hydroxylase (prephenate) UbiU: LZI70_09985; 2-(all-trans-polyprenyl)phenol 6-hydroxylase (prephenate) UbiV: LZI70_09980.
(5) 2-Polyprenyl-6-hydroxyphenol => 2-Polyprenyl-6-methoxyphenol. Reaction R08769 (ubiG), as in step 5 of module M00117.
(6) 2-Polyprenyl-6-methoxyphenol => 2-Methoxy-6-all-trans-polyprenyl-1,4-benzoquinol. 2-Polyprenyl-6-methoxyphenol + Prephenate + Acceptor <=> 2-Methoxy-6-all-trans-polyprenyl-1,4-benzoquinol + Phenylpyruvate + CO2 + Reduced acceptor (R13440, EC 1.97.1.15). Catalysed by 2-(all-trans-polyprenyl)phenol 6-hydroxylase (prephenate) UbiU: LZI70_09985; 2-(all-trans-polyprenyl)phenol 6-hydroxylase (prephenate) UbiV: LZI70_09980.
(7) 2-Methoxy-6-all-trans-polyprenyl-1,4-benzoquinol => 5-Methoxy-2-methyl-3-(all-trans-polyprenyl)benzene-1,4-diol. Reaction R09737 (ubiE), as in step 7 of module M00117.
(8) 5-Methoxy-2-methyl-3-(all-trans-polyprenyl)benzene-1,4-diol => 3-Demethylubiquinol. 5-Methoxy-2-methyl-3-(all-trans-polyprenyl)benzene-1,4-diol + Prephenate + Acceptor <=> 3-Demethylubiquinol + Phenylpyruvate + CO2 + Reduced acceptor (R13441, EC 1.97.1.15). Catalysed by 2-(all-trans-polyprenyl)phenol 6-hydroxylase (prephenate) UbiU: LZI70_09985; 2-(all-trans-polyprenyl)phenol 6-hydroxylase (prephenate) UbiV: LZI70_09980.
(9) 3-Demethylubiquinol => Ubiquinol. Reaction R12657 (ubiG), as in step 9 of module M00117.

[Tetrahydrofolate biosynthesis, GTP => THF (module M00126, complete in this genome)]
(1) GTP => Formamidopyrimidine nucleoside triphosphate. GTP + H2O <=> Formamidopyrimidine nucleoside triphosphate (R00428, EC 3.5.4.16). Catalysed by GTP cyclohydrolase IA: folE (LZI70_17565), folE (LZI70_20300).
(2) Formamidopyrimidine nucleoside triphosphate => 2,5-Diaminopyrimidine nucleoside triphosphate. Formamidopyrimidine nucleoside triphosphate + H2O <=> 2,5-Diaminopyrimidine nucleoside triphosphate + Formate (R05046, EC 3.5.4.16). Catalysed by GTP cyclohydrolase IA: folE.
(3) 2,5-Diaminopyrimidine nucleoside triphosphate <=> 2,5-Diamino-6-(5'-triphosphoryl-3',4'-trihydroxy-2'-oxopentyl)-amino-4-oxopyrimidine (R05048, EC 3.5.4.16). Catalysed by GTP cyclohydrolase IA: folE.
(4) 2,5-Diamino-6-(5'-triphosphoryl-3',4'-trihydroxy-2'-oxopentyl)-amino-4-oxopyrimidine => 7,8-Dihydroneopterin 3'-triphosphate. 7,8-Dihydroneopterin 3'-triphosphate + H2O <=> 2,5-Diamino-6-(5'-triphosphoryl-3',4'-trihydroxy-2'-oxopentyl)-amino-4-oxopyrimidine (R04639, EC 3.5.4.16). Catalysed by GTP cyclohydrolase IA: folE.
(5) 7,8-Dihydroneopterin 3'-triphosphate => Dihydroneopterin phosphate. 7,8-Dihydroneopterin 3'-triphosphate + H2O <=> Dihydroneopterin phosphate + Diphosphate (R04638, EC 3.6.1.67). Catalysed by dihydroneopterin triphosphate diphosphatase: LZI70_14865.
(6) Dihydroneopterin phosphate => 7,8-Dihydroneopterin. Reaction R04621. No gene is listed for this step.
(7) 7,8-Dihydroneopterin => 6-(Hydroxymethyl)-7,8-dihydropterin. 7,8-Dihydroneopterin <=> Glycolaldehyde + 6-(Hydroxymethyl)-7,8-dihydropterin (R03504, EC 4.1.2.25). Catalysed by 7,8-dihydroneopterin aldolase/epimerase/oxygenase: folB (LZI70_04995).
(8) 6-(Hydroxymethyl)-7,8-dihydropterin => 6-Hydroxymethyl-7,8-dihydropterin diphosphate. ATP + 6-(Hydroxymethyl)-7,8-dihydropterin <=> AMP + 6-Hydroxymethyl-7,8-dihydropterin diphosphate (R03503, EC 2.7.6.3). Catalysed by 2-amino-4-hydroxy-6-hydroxymethyldihydropteridine diphosphokinase: folK (LZI70_04990), folK (LZI70_09695), folK (LZI70_20310).
(9) From the product of step 7: 6-(Hydroxymethyl)-7,8-dihydropterin => Dihydropteroate. 6-(Hydroxymethyl)-7,8-dihydropterin + 4-Aminobenzoate <=> Dihydropteroate + H2O (R03066, EC 2.5.1.15). Catalysed by dihydropteroate synthase: folP (LZI70_09905).
(10) From the product of step 8: 6-Hydroxymethyl-7,8-dihydropterin diphosphate => Dihydropteroate. 6-Hydroxymethyl-7,8-dihydropterin diphosphate + 4-Aminobenzoate <=> Diphosphate + Dihydropteroate (R03067, EC 2.5.1.15). Catalysed by dihydropteroate synthase: folP.
(11) Dihydropteroate => Dihydrofolate. ATP + Dihydropteroate + L-Glutamate <=> ADP + Orthophosphate + Dihydrofolate (R02237, EC 6.3.2.12, 6.3.2.17). Catalysed by dihydrofolate synthase / folylpolyglutamate synthase: folC (LZI70_11360).
(12) Dihydrofolate <=> Tetrahydrofolate. Tetrahydrofolate + NAD+ <=> Dihydrofolate + NADH + H+ (R00936, EC 1.5.1.3). Catalysed by dihydrofolate reductase: folA (LZI70_05185). Alternatively: Tetrahydrofolate + NADP+ <=> Dihydrofolate + NADPH + H+ (R00939, EC 1.5.1.3). Catalysed by dihydrofolate reductase: folA.

[Pyridoxal phosphate biosynthesis, erythrose-4P => pyridoxal-P (module M00124, complete in this genome)]
(1) D-Erythrose 4-phosphate <=> 4-Phospho-D-erythronate. D-Erythrose 4-phosphate + NAD+ + H2O <=> 4-Phospho-D-erythronate + NADH + H+ (R01825, EC 1.2.1.72). Catalysed by D-erythrose 4-phosphate dehydrogenase: epd (LZI70_09195).
(2) 4-Phospho-D-erythronate <=> 2-Oxo-3-hydroxy-4-phosphobutanoate. 4-Phospho-D-erythronate + NAD+ <=> 2-Oxo-3-hydroxy-4-phosphobutanoate + NADH + H+ (R04210, EC 1.1.1.290). Catalysed by erythronate-4-phosphate dehydrogenase: LZI70_11335.
(3) 2-Oxo-3-hydroxy-4-phosphobutanoate <=> O-Phospho-4-hydroxy-L-threonine. O-Phospho-4-hydroxy-L-threonine + 2-Oxoglutarate <=> 2-Oxo-3-hydroxy-4-phosphobutanoate + L-Glutamate (R05085, EC 2.6.1.52). Catalysed by phosphoserine aminotransferase: serC (LZI70_13055).
(4) O-Phospho-4-hydroxy-L-threonine => 2-Amino-3-oxo-4-phosphonooxybutyrate. O-Phospho-4-hydroxy-L-threonine + NAD+ <=> 2-Amino-3-oxo-4-phosphonooxybutyrate + NADH + H+ (R05681, EC 1.1.1.262). Catalysed by 4-hydroxythreonine-4-phosphate dehydrogenase: pdxA (LZI70_05165).
(5) 2-Amino-3-oxo-4-phosphonooxybutyrate => 3-Amino-2-oxopropyl phosphate. 2-Amino-3-oxo-4-phosphonooxybutyrate <=> 3-Amino-2-oxopropyl phosphate + CO2 (R07406, EC 1.1.1.262). Catalysed by 4-hydroxythreonine-4-phosphate dehydrogenase: pdxA.
(6) 3-Amino-2-oxopropyl phosphate => Pyridoxine phosphate. 3-Amino-2-oxopropyl phosphate + 1-Deoxy-D-xylulose 5-phosphate <=> Pyridoxine phosphate + Orthophosphate + 2 H2O (R05838, EC 2.6.99.2). Catalysed by pyridoxine 5-phosphate synthase: pdxJ (LZI70_09345).
